A KEGG organism pathway
Organism: Bifidobacterium eulemuris (Prokaryotes > Bacteria > Actinomycetota > Bifidobacterium) (part 2 of 2)
The steps and any description are KEGG's general ones. This genome's genes are matched to them by orthology.

Further reactions:
- Dimethylallyl diphosphate <=> tRNA containing 6-isopentenyladenosine. Dimethylallyl diphosphate + tRNA adenine <=> Diphosphate + tRNA containing 6-isopentenyladenosine (R01122, EC 2.5.1.75). Catalysed by tRNA dimethylallyltransferase: miaA (BE0216_11705).
- Dimethylallyl diphosphate <=> 1-Hydroxy-2-methyl-2-butenyl 4-diphosphate. Dimethylallyl diphosphate + 2 Oxidized ferredoxin + H2O <=> 1-Hydroxy-2-methyl-2-butenyl 4-diphosphate + 2 Reduced ferredoxin + 2 H+ (R08210, EC 1.17.7.4). Catalysed by 4-hydroxy-3-methylbut-2-en-1-yl diphosphate reductase: BE0216_11455.
- Menaquinone <=> Menaquinol. Menaquinone + H+ + NADH <=> Menaquinol + NAD+ (R02964, EC 1.6.5.2). Catalysed by NAD(P)H dehydrogenase (quinone): BE0216_00770.
- 6-Amino-6-deoxyfutalosine <=> Futalosine. 6-Amino-6-deoxyfutalosine + H2O <=> Futalosine + Ammonia (R10695, EC 3.5.4.40). Catalysed by aminodeoxyfutalosine deaminase: BE0216_05095.
- Phylloquinol <=> Phylloquinone. Phylloquinone + NADH + H+ <=> Phylloquinol + NAD+ (R03816, EC 1.6.5.2). Catalysed by NAD(P)H dehydrogenase (quinone): BE0216_00770.
- L-Valine <=> 3-Methyl-2-oxobutanoic acid. L-Valine + Pyruvate <=> 3-Methyl-2-oxobutanoic acid + L-Alanine (R01215, EC 2.6.1.66). Catalysed by alanine-synthesizing transaminase: BE0216_01590.
- 2-Oxoglutarate <=> Succinyl-CoA. 2-Oxoglutarate + CoA + NAD+ <=> Succinyl-CoA + CO2 + NADH + H+ (R08549, EC 1.2.1.105). Catalysed by dihydrolipoyl dehydrogenase: lpdA.
- L-Glutamate <=> 2-Oxoglutarate. 2 L-Glutamate + NADP+ <=> L-Glutamine + 2-Oxoglutarate + NADPH + H+ (R00114, EC 1.4.1.13). Catalysed by glutamate synthase (NADPH) large chain: gltB (BE0216_01320); glutamate synthase (NADPH) small chain: BE0216_01325.
- L-Glutamate <=> L-Glutamyl 5-phosphate. ATP + L-Glutamate <=> ADP + L-Glutamyl 5-phosphate (R00239, EC 2.7.2.11). Catalysed by glutamate 5-kinase: BE0216_08910.
- L-Glutamate <=> N-Acetyl-L-glutamate. Acetyl-CoA + L-Glutamate <=> CoA + N-Acetyl-L-glutamate (R00259, EC 2.3.1.1). Catalysed by glutamate N-acetyltransferase / amino-acid N-acetyltransferase: argJ (BE0216_03070).
- N-Acetyl-L-glutamate <=> N-Acetyl-L-glutamate 5-phosphate. ATP + N-Acetyl-L-glutamate <=> ADP + N-Acetyl-L-glutamate 5-phosphate (R02649, EC 2.7.2.8). Catalysed by acetylglutamate kinase: argB (BE0216_03065).
- 3-Phospho-D-glycerate <=> 3-Phospho-D-glyceroyl phosphate. ATP + 3-Phospho-D-glycerate <=> ADP + 3-Phospho-D-glyceroyl phosphate (R01512, EC 2.7.2.3). Catalysed by phosphoglycerate kinase: BE0216_01555.
- 3-Phospho-D-glycerate <=> 3-Phosphonooxypyruvate. 3-Phospho-D-glycerate + NAD+ <=> 3-Phosphonooxypyruvate + NADH + H+ (R01513, EC 1.1.1.95). Catalysed by D-3-phosphoglycerate dehydrogenase / 2-oxoglutarate reductase: serA (BE0216_11245).
- L-Serine <=> Pyruvate. L-Serine <=> Pyruvate + Ammonia (R00220, EC 4.3.1.17, 4.3.1.19). Catalysed by L-serine dehydratase: BE0216_02760; threonine dehydratase: BE0216_07935.
- L-Serine <=> O-Phospho-L-serine. O-Phospho-L-serine + H2O <=> L-Serine + Orthophosphate (R00582, EC 3.1.3.3). Catalysed by phosphoserine phosphatase: serB (BE0216_03545).
- O-Phospho-L-serine <=> 3-Phosphonooxypyruvate. O-Phospho-L-serine + 2-Oxoglutarate <=> 3-Phosphonooxypyruvate + L-Glutamate (R04173, EC 2.6.1.52). Catalysed by phosphoserine aminotransferase: BE0216_04880.
- L-Serine <=> L-Cysteine. L-Serine + Hydrogen sulfide <=> L-Cysteine + H2O (R00891, EC 4.2.1.22). Catalysed by cystathionine beta-synthase: BE0216_04610.
- L-Serine <=> L-Cystathionine. L-Serine + L-Homocysteine <=> L-Cystathionine + H2O (R01290, EC 4.2.1.22). Catalysed by cystathionine beta-synthase: BE0216_04610.
- L-Cystathionine <=> L-Homocysteine. L-Cystathionine + H2O <=> L-Homocysteine + Ammonia + Pyruvate (R01286, EC 4.4.1.13). Catalysed by cysteine-S-conjugate beta-lyase: BE0216_00445, BE0216_00655.
- 2-(2'-Methylthio)ethylmalic acid <=> 3-(2'-Methylthio)ethylmalic acid (R08620, EC 4.2.1.170). Catalysed by 3-isopropylmalate/(R)-2-methylmalate dehydratase large subunit: leuC.
- 2-Oxo-5-methylthiopentanoic acid <=> Homomethionine. 2-Oxo-5-methylthiopentanoic acid + L-Amino acid <=> Homomethionine + 2-Oxo acid (R08622, EC 2.6.1.-). Catalysed by branched-chain amino acid aminotransferase: BE0216_01295.
- L-Homocysteine <=> L-Methionine. 5-Methyltetrahydropteroyltri-L-glutamate + L-Homocysteine <=> Tetrahydropteroyltri-L-glutamate + L-Methionine (R04405, EC 2.1.1.14). Catalysed by 5-methyltetrahydropteroyltriglutamate--homocysteine methyltransferase: metE (BE0216_01365).
- 2-Phospho-D-glycerate <=> Phosphoenolpyruvate. 2-Phospho-D-glycerate <=> Phosphoenolpyruvate + H2O (R00658, EC 4.2.1.11). Catalysed by enolase 1/2/3: eno (BE0216_02790).
- 2-Phospho-D-glycerate <=> 3-Phospho-D-glycerate (R01518, EC 5.4.2.11). Catalysed by 2,3-bisphosphoglycerate-dependent phosphoglycerate mutase: BE0216_04900.
- Ammonia <=> L-Glutamine. L-Glutamine + H2O <=> L-Glutamate + Ammonia (R00256, EC 6.3.5.5). Catalysed by carbamoyl-phosphate synthase large subunit: carB; carbamoyl-phosphate synthase small subunit: carA.
- L-Proline <=> (S)-1-Pyrroline-5-carboxylate. L-Proline + NAD+ <=> (S)-1-Pyrroline-5-carboxylate + NADH + H+ (R01248, EC 1.5.1.2). Catalysed by pyrroline-5-carboxylate reductase: proC (BE0216_00740).
- L-Proline <=> (S)-1-Pyrroline-5-carboxylate. L-Proline + NADP+ <=> (S)-1-Pyrroline-5-carboxylate + NADPH + H+ (R01251, EC 1.5.1.2). Catalysed by pyrroline-5-carboxylate reductase: proC.
- Links sn-Glycerol 3-phosphate and Glycerol. sn-Glycerol 3-phosphate + H2O <=> Glycerol + Orthophosphate (R00841, EC 3.1.3.21). Catalysed by glycerol-1-phosphatase: BE0216_03010.
- Links Glycerol and Glycerone. Glycerol + NAD+ <=> Glycerone + NADH + H+ (R01034, EC 1.1.1.6). Catalysed by glycerol dehydrogenase: BE0216_03185.
- Links D-Glyceraldehyde and D-Glycerate. D-Glyceraldehyde + NAD+ + H2O <=> D-Glycerate + NADH + H+ (R01752, EC 1.2.1.3). Catalysed by aldehyde dehydrogenase (NAD+): BE0216_04230.
- Phosphatidate <=> CDP-diacylglycerol. CTP + Phosphatidate <=> Diphosphate + CDP-diacylglycerol (R01799, EC 2.7.7.41). Catalysed by phosphatidate cytidylyltransferase: BE0216_01990.
- Phosphatidate <=> 1-Acyl-sn-glycerol 3-phosphate. Phosphatidate + CoA <=> 1-Acyl-sn-glycerol 3-phosphate + Acyl-CoA (R02241, EC 2.3.1.51). Catalysed by 1-acyl-sn-glycerol-3-phosphate acyltransferase: BE0216_00125.
- L-Glutamate 5-semialdehyde <=> L-Glutamyl 5-phosphate. L-Glutamate 5-semialdehyde + Orthophosphate + NADP+ <=> L-Glutamyl 5-phosphate + NADPH + H+ (R03313, EC 1.2.1.41). Catalysed by glutamate-5-semialdehyde dehydrogenase: BE0216_02935.
- N-Acetyl-L-glutamate 5-semialdehyde <=> N-Acetyl-L-glutamate 5-phosphate. N-Acetyl-L-glutamate 5-semialdehyde + Orthophosphate + NADP+ <=> N-Acetyl-L-glutamate 5-phosphate + NADPH + H+ (R03443, EC 1.2.1.38). Catalysed by N-acetyl-gamma-glutamyl-phosphate reductase: BE0216_03075.
- sn-Glycerol 3-phosphate <=> Glycerone phosphate. sn-Glycerol 3-phosphate + NAD+ <=> Glycerone phosphate + NADH + H+ (R00842, EC 1.1.1.94). Catalysed by glycerol-3-phosphate dehydrogenase (NAD(P)+): BE0216_05860.
- sn-Glycerol 3-phosphate <=> Glycerone phosphate. sn-Glycerol 3-phosphate + NADP+ <=> Glycerone phosphate + NADPH + H+ (R00844, EC 1.1.1.94). Catalysed by glycerol-3-phosphate dehydrogenase (NAD(P)+): BE0216_05860.
- D-Ribulose 5-phosphate <=> D-Xylulose 5-phosphate (R01529, EC 5.1.3.1). Catalysed by ribulose-phosphate 3-epimerase: rpe (BE0216_01900).
- D-Fructose 1,6-bisphosphate <=> Glycerone phosphate + D-Glyceraldehyde 3-phosphate (R01068, EC 4.1.2.13). Catalysed by fructose-bisphosphate aldolase, class II: fbaA (BE0216_06890).
- D-Glyceraldehyde 3-phosphate <=> Glycerone phosphate (R01015, EC 5.3.1.1). Catalysed by triosephosphate isomerase (TIM): BE0216_01560.
- D-Glyceraldehyde 3-phosphate <=> 3-Phospho-D-glyceroyl phosphate. D-Glyceraldehyde 3-phosphate + Orthophosphate + NAD+ <=> 3-Phospho-D-glyceroyl phosphate + NADH + H+ (R01061, EC 1.2.1.12). Catalysed by glyceraldehyde 3-phosphate dehydrogenase (phosphorylating): gap (BE0216_11460).
- D-Glyceraldehyde 3-phosphate + D-Fructose 6-phosphate <=> D-Erythrose 4-phosphate + D-Xylulose 5-phosphate. D-Fructose 6-phosphate + D-Glyceraldehyde 3-phosphate <=> D-Erythrose 4-phosphate + D-Xylulose 5-phosphate (R01067, EC 2.2.1.1). Catalysed by transketolase: BE0216_01600.
- D-Glyceraldehyde 3-phosphate + Sedoheptulose 7-phosphate <=> D-Xylulose 5-phosphate + D-Ribose 5-phosphate. Sedoheptulose 7-phosphate + D-Glyceraldehyde 3-phosphate <=> D-Ribose 5-phosphate + D-Xylulose 5-phosphate (R01641, EC 2.2.1.1). Catalysed by transketolase: BE0216_01600.
- D-Ribose 5-phosphate <=> 5-Phospho-alpha-D-ribose 1-diphosphate. ATP + D-Ribose 5-phosphate <=> AMP + 5-Phospho-alpha-D-ribose 1-diphosphate (R01049, EC 2.7.6.1). Catalysed by ribose-phosphate pyrophosphokinase: BE0216_02275, BE0216_06240.
- D-Ribose 5-phosphate <=> D-Ribulose 5-phosphate (R01056, EC 5.3.1.6). Catalysed by ribose 5-phosphate isomerase A: rpiA (BE0216_05070).
- D-Glyceraldehyde 3-phosphate + Sedoheptulose 7-phosphate <=> D-Erythrose 4-phosphate + D-Fructose 6-phosphate. Sedoheptulose 7-phosphate + D-Glyceraldehyde 3-phosphate <=> D-Erythrose 4-phosphate + D-Fructose 6-phosphate (R08575, EC 2.2.1.2). Catalysed by transaldolase: tal (BE0216_01595).
- 2-Oxoadipate <=> Glutaryl-CoA. 2-Oxoadipate + CoA + NAD+ <=> Glutaryl-CoA + CO2 + NADH + H+ (R01933, EC 1.2.1.-). Catalysed by dihydrolipoyl dehydrogenase: lpdA.
- Indole <=> L-Tryptophan. L-Serine + Indole <=> L-Tryptophan + H2O (R00674, EC 4.2.1.20). Catalysed by tryptophan synthase alpha chain: BE0216_01910; tryptophan synthase beta chain: BE0216_01915.
- L-Arginine <=> Urea + L-Ornithine. L-Arginine + H2O <=> L-Ornithine + Urea (R00551, EC 3.5.3.1). Catalysed by arginase: BE0216_02865.
- Propanoyl-CoA <=> (S)-Methylmalonyl-CoA. ATP + Propanoyl-CoA + HCO3- <=> ADP + Orthophosphate + (S)-Methylmalonyl-CoA (R01859, EC 6.4.1.3). Catalysed by propionyl-CoA carboxylase beta subunit: BE0216_08965; acetyl-CoA/propionyl-CoA/long-chain acyl-CoA carboxylase, biotin carboxylase, biotin carboxyl carrier protein: BE0216_08960.
- Prephenate <=> 3-(4-Hydroxyphenyl)pyruvate. Prephenate + NAD+ <=> 3-(4-Hydroxyphenyl)pyruvate + CO2 + NADH + H+ (R01728, EC 1.3.1.12). Catalysed by prephenate dehydrogenase: BE0216_11550.
- Isocitrate <=> Oxalosuccinate. Isocitrate + NADP+ <=> Oxalosuccinate + NADPH + H+ (R01899, EC 1.1.1.42). Catalysed by isocitrate dehydrogenase: BE0216_02100.
- Oxalosuccinate <=> 2-Oxoglutarate. Oxalosuccinate <=> 2-Oxoglutarate + CO2 (R00268, EC 1.1.1.42). Catalysed by isocitrate dehydrogenase: BE0216_02100.
- D-Glucose 1-phosphate <=> alpha-D-Glucose 6-phosphate (R00959, EC 5.4.2.2). Catalysed by phosphoglucomutase: BE0216_05030.
- alpha-D-Glucose 6-phosphate <=> beta-D-Glucose 6-phosphate (R02739, EC 5.1.3.15, 5.3.1.9). Catalysed by glucose-6-phosphate 1-epimerase: BE0216_10425; glucose-6-phosphate isomerase: pgi (BE0216_09350).
- beta-D-Glucose 6-phosphate <=> D-Glucono-1,5-lactone 6-phosphate. beta-D-Glucose 6-phosphate + NADP+ <=> D-Glucono-1,5-lactone 6-phosphate + NADPH + H+ (R02736, EC 1.1.1.363, 1.1.1.49). Catalysed by glucose-6-phosphate 1-dehydrogenase: BE0216_04175.
- D-Glucono-1,5-lactone 6-phosphate <=> 6-Phospho-D-gluconate. D-Glucono-1,5-lactone 6-phosphate + H2O <=> 6-Phospho-D-gluconate (R02035, EC 3.1.1.31). Catalysed by 6-phosphogluconolactonase: pgl (BE0216_04165).
- 6-Phospho-D-gluconate <=> D-Ribulose 5-phosphate. 6-Phospho-D-gluconate + NADP+ <=> D-Ribulose 5-phosphate + CO2 + NADPH + H+ (R01528, EC 1.1.1.44). Catalysed by 6-phosphogluconate dehydrogenase: gndA (BE0216_04130), gnd (BE0216_04520).
- 6-Phospho-D-gluconate <=> D-Ribulose 5-phosphate. 6-Phospho-D-gluconate + NAD+ <=> D-Ribulose 5-phosphate + CO2 + NADH + H+ (R10221, EC 1.1.1.343). Catalysed by 6-phosphogluconate dehydrogenase: gndA, gnd.
- beta-D-Glucose 6-phosphate <=> D-Glucono-1,5-lactone 6-phosphate. beta-D-Glucose 6-phosphate + NAD+ <=> D-Glucono-1,5-lactone 6-phosphate + NADH + H+ (R10907, EC 1.1.1.363). Catalysed by glucose-6-phosphate 1-dehydrogenase: BE0216_04175.
- alpha-D-Glucose 6-phosphate <=> beta-D-Fructose 6-phosphate (R02740, EC 5.3.1.9). Catalysed by glucose-6-phosphate isomerase: pgi.
- alpha-D-Glucose 6-phosphate <=> D-Fructose 6-phosphate (R13199, EC 5.3.1.9). Catalysed by glucose-6-phosphate isomerase: pgi.
- D-Glucose 1-phosphate <=> D-Glucose 6-phosphate (R08639, EC 5.4.2.2). Catalysed by phosphoglucomutase: BE0216_05030.
- D-Glucose 6-phosphate <=> D-Glucose. ATP + D-Glucose <=> ADP + D-Glucose 6-phosphate (R00299, EC 2.7.1.2). Catalysed by glucokinase: BE0216_07095, BE0216_08475.
- D-Gluconic acid <=> 6-Phospho-D-gluconate. ATP + D-Gluconic acid <=> ADP + 6-Phospho-D-gluconate (R01737, EC 2.7.1.12). Catalysed by gluconokinase: BE0216_04530.
- D-Glucose 6-phosphate <=> D-Fructose 6-phosphate (R00771, EC 5.3.1.9). Catalysed by glucose-6-phosphate isomerase: pgi.
- 1D-myo-Inositol 3-phosphate <=> myo-Inositol. 1D-myo-Inositol 3-phosphate + H2O <=> myo-Inositol + Orthophosphate (R01187, EC 3.1.3.25). Catalysed by myo-inositol-1(or 4)-monophosphatase: BE0216_03510.
- Starch <=> D-Glucose 1-phosphate. Starch + Orthophosphate <=> Amylose + D-Glucose 1-phosphate (R02111, EC 2.4.1.1). Catalysed by glycogen phosphorylase: BE0216_07300; 4-alpha-glucanotransferase: malQ (BE0216_05400), malQ (BE0216_08010); pullulanase: pulA (BE0216_08020).
- Starch <=> Maltose + Dextrin. Starch <=> Dextrin + Maltose (R02112, EC 3.2.1.133). Catalysed by cyclomaltodextrinase / maltogenic alpha-amylase / neopullulanase: BE0216_00915.
- Maltodextrin <=> Maltose. Maltodextrin + H2O <=> Maltose (R11262, EC 3.2.1.133). Catalysed by cyclomaltodextrinase / maltogenic alpha-amylase / neopullulanase: BE0216_00915.
- L-Homoserine <=> O-Succinyl-L-homoserine. Succinyl-CoA + L-Homoserine <=> CoA + O-Succinyl-L-homoserine (R01777, EC 2.3.1.46). Catalysed by homoserine O-succinyltransferase/O-acetyltransferase: BE0216_05960.
- O-Succinyl-L-homoserine <=> Succinate + L-Cystathionine. O-Succinyl-L-homoserine + L-Cysteine <=> L-Cystathionine + Succinate (R03260, EC 2.5.1.48). Catalysed by cystathionine gamma-synthase: BE0216_04605.
- Succinate <=> Succinyl-CoA. ATP + Succinate + CoA <=> ADP + Orthophosphate + Succinyl-CoA (R00405, EC 6.2.1.5). Catalysed by succinyl-CoA synthetase alpha subunit: sucD (BE0216_01780); succinyl-CoA synthetase beta subunit: sucC (BE0216_01775).
- Succinate <=> Fumarate. Quinone + Succinate <=> Hydroquinone + Fumarate (R02164, EC 1.3.5.1). Catalysed by succinate dehydrogenase flavoprotein subunit: BE0216_00680; succinate dehydrogenase iron-sulfur subunit: BE0216_00675.
- L-Threonine <=> Glycine. L-Threonine <=> Glycine + Acetaldehyde (R00751, EC 4.1.2.48). Catalysed by threonine aldolase: BE0216_03645.
- L-Threonine <=> 2-Oxobutanoate. L-Threonine <=> 2-Oxobutanoate + Ammonia (R00996, EC 4.3.1.19). Catalysed by threonine dehydratase: BE0216_07935.
- Penicillin <=> Penicilloic acid. Penicillin + H2O <=> Penicilloic acid (R06363, EC 3.5.2.6). Catalysed by beta-lactamase class A: BE0216_09180.
- Aminofructose 6-phosphate <=> Iminoerythrose 4-phosphate. Aminofructose 6-phosphate + D-Ribose 5-phosphate <=> Iminoerythrose 4-phosphate + Sedoheptulose 7-phosphate (R06590, EC 2.2.1.1). Catalysed by transketolase: BE0216_01600.
- AMP <=> ADP. ATP + AMP <=> 2 ADP (R00127, EC 2.7.4.3). Catalysed by adenylate kinase: BE0216_05215.
- IMP <=> 1-(5'-Phosphoribosyl)-5-formamido-4-imidazolecarboxamide. IMP + H2O <=> 1-(5'-Phosphoribosyl)-5-formamido-4-imidazolecarboxamide (R01127, EC 3.5.4.10). Catalysed by phosphoribosylaminoimidazolecarboxamide formyltransferase / IMP cyclohydrolase: purH (BE0216_01790).
- IMP <=> Xanthosine 5'-phosphate. IMP + NAD+ + H2O <=> Xanthosine 5'-phosphate + NADH + H+ (R01130, EC 1.1.1.205). Catalysed by IMP dehydrogenase: BE0216_02095, guaB (BE0216_10255).
- Xanthosine 5'-phosphate <=> Xanthine. Xanthosine 5'-phosphate + Diphosphate <=> Xanthine + 5-Phospho-alpha-D-ribose 1-diphosphate (R02142, EC 2.4.2.22, 2.4.2.8). Catalysed by hypoxanthine phosphoribosyltransferase: hpt (BE0216_10125); xanthine phosphoribosyltransferase: BE0216_01020.
- Xanthosine 5'-phosphate <=> Xanthosine. Xanthosine 5'-phosphate + H2O <=> Xanthosine + Orthophosphate (R02719, EC 3.1.3.5). Catalysed by 5'-nucleotidase: BE0216_03285.
- (S)-Lactate <=> Pyruvate. (S)-Lactate + NAD+ <=> Pyruvate + NADH + H+ (R00703, EC 1.1.1.27). Catalysed by L-lactate dehydrogenase: BE0216_00890, BE0216_11220.
- Ethanol <=> Acetaldehyde. Ethanol + NAD+ <=> Acetaldehyde + NADH + H+ (R00754, EC 1.1.1.1). Catalysed by acetaldehyde dehydrogenase / alcohol dehydrogenase: adhE (BE0216_05330); alcohol dehydrogenase, propanol-preferring: BE0216_10850.
- 5-Phosphoribosylamine <=> 5-Phospho-alpha-D-ribose 1-diphosphate. 5-Phosphoribosylamine + Diphosphate + L-Glutamate <=> L-Glutamine + 5-Phospho-alpha-D-ribose 1-diphosphate + H2O (R01072, EC 2.4.2.14). Catalysed by amidophosphoribosyltransferase: BE0216_04215.
- L-Leucine <=> 4-Methyl-2-oxopentanoate. L-Leucine + 2-Oxoglutarate <=> 4-Methyl-2-oxopentanoate + L-Glutamate (R01090, EC 2.6.1.42). Catalysed by branched-chain amino acid aminotransferase: BE0216_01295.
- alpha-D-Glucose <=> beta-D-Glucose (R01602, EC 5.1.3.3). Catalysed by aldose 1-epimerase: BE0216_11450.
- beta-D-Glucose <=> beta-D-Glucose 6-phosphate. ATP + beta-D-Glucose <=> ADP + beta-D-Glucose 6-phosphate (R01600, EC 2.7.1.2). Catalysed by glucokinase: BE0216_07095, BE0216_08475.
- beta-D-Glucose <=> beta-D-Glucose 6-phosphate. Polyphosphate + beta-D-Glucose <=> Polyphosphate + beta-D-Glucose 6-phosphate (R02187, EC 2.7.1.63). Catalysed by polyphosphate glucokinase: BE0216_03230.
- Apo-[acyl-carrier protein] <=> Acyl-carrier protein. CoA + Apo-[acyl-carrier protein] <=> Adenosine 3',5'-bisphosphate + Acyl-carrier protein (R01625, EC 2.7.8.7). Catalysed by holo-[acyl-carrier protein] synthase: BE0216_08985.
- alpha-D-Glucose <=> alpha-D-Glucose 6-phosphate. ATP + alpha-D-Glucose <=> ADP + alpha-D-Glucose 6-phosphate (R01786, EC 2.7.1.2). Catalysed by glucokinase: BE0216_07095, BE0216_08475.
- alpha-D-Glucose <=> alpha-D-Glucose 6-phosphate. Polyphosphate + alpha-D-Glucose <=> Polyphosphate + alpha-D-Glucose 6-phosphate (R02189, EC 2.7.1.63). Catalysed by polyphosphate glucokinase: BE0216_03230.
- N-Acetylornithine <=> N-Acetyl-L-glutamate 5-semialdehyde. N-Acetylornithine + 2-Oxoglutarate <=> N-Acetyl-L-glutamate 5-semialdehyde + L-Glutamate (R02283, EC 2.6.1.11). Catalysed by acetylornithine/N-succinyldiaminopimelate aminotransferase: BE0216_03060.
- Prunasin <=> Mandelonitrile. Prunasin + H2O <=> Mandelonitrile + D-Glucose (R02558, EC 3.2.1.21). Catalysed by beta-glucosidase: BE0216_00235, BE0216_01245, BE0216_06525, BE0216_06705, BE0216_07345, BE0216_07450, BE0216_07465, BE0216_07495, BE0216_07520, BE0216_07540, BE0216_07735, BE0216_07760, BE0216_07765, BE0216_07810, BE0216_10525, BE0216_10660, BE0216_10710, BE0216_10745; beta-glucosidase: BE0216_09875, BE0216_10665.
- Prunasin <=> Amygdalin. Prunasin + D-Glucose <=> Amygdalin + H2O (R02985, EC 3.2.1.21). Catalysed by beta-glucosidase: BE0216_00235, BE0216_01245, BE0216_06525, BE0216_06705, BE0216_07345, BE0216_07450, BE0216_07465, BE0216_07495, BE0216_07520, BE0216_07540, BE0216_07735, BE0216_07760, BE0216_07765, BE0216_07810, BE0216_10525, BE0216_10660, BE0216_10710, BE0216_10745; beta-glucosidase: BE0216_09875, BE0216_10665.
- 5-Phosphoribosylamine <=> 5'-Phosphoribosylglycinamide. ATP + 5-Phosphoribosylamine + Glycine <=> ADP + Orthophosphate + 5'-Phosphoribosylglycinamide (R04144, EC 6.3.4.13). Catalysed by phosphoribosylamine---glycine ligase: purD (BE0216_04225).
- 5'-Phosphoribosyl-N-formylglycinamide <=> 2-(Formamido)-N1-(5'-phosphoribosyl)acetamidine. ATP + 5'-Phosphoribosyl-N-formylglycinamide + L-Glutamine + H2O <=> ADP + Orthophosphate + 2-(Formamido)-N1-(5'-phosphoribosyl)acetamidine + L-Glutamate (R04463, EC 6.3.5.3). Catalysed by phosphoribosylformylglycinamidine synthase: BE0216_04185.
- 2-(Formamido)-N1-(5'-phosphoribosyl)acetamidine <=> Aminoimidazole ribotide. ATP + 2-(Formamido)-N1-(5'-phosphoribosyl)acetamidine <=> ADP + Orthophosphate + Aminoimidazole ribotide (R04208, EC 6.3.3.1). Catalysed by phosphoribosylformylglycinamidine cyclo-ligase: BE0216_04220.
- Aminoimidazole ribotide <=> 5-Carboxyamino-1-(5-phospho-D-ribosyl)imidazole. ATP + Aminoimidazole ribotide + HCO3- <=> ADP + Orthophosphate + 5-Carboxyamino-1-(5-phospho-D-ribosyl)imidazole (R07404, EC 6.3.4.18). Catalysed by 5-(carboxyamino)imidazole ribonucleotide synthase: purK (BE0216_04260).
- 5-Carboxyamino-1-(5-phospho-D-ribosyl)imidazole <=> 1-(5-Phospho-D-ribosyl)-5-amino-4-imidazolecarboxylate (R07405, EC 5.4.99.18). Catalysed by 5-(carboxyamino)imidazole ribonucleotide mutase: purE (BE0216_04265).
- 1-(5-Phospho-D-ribosyl)-5-amino-4-imidazolecarboxylate <=> 1-(5'-Phosphoribosyl)-5-amino-4-(N-succinocarboxamide)-imidazole. ATP + 1-(5-Phospho-D-ribosyl)-5-amino-4-imidazolecarboxylate + L-Aspartate <=> ADP + Orthophosphate + 1-(5'-Phosphoribosyl)-5-amino-4-(N-succinocarboxamide)-imidazole (R04591, EC 6.3.2.6). Catalysed by phosphoribosylaminoimidazole-succinocarboxamide synthase: BE0216_04180.
- 1-(5'-Phosphoribosyl)-5-amino-4-(N-succinocarboxamide)-imidazole <=> 1-(5'-Phosphoribosyl)-5-amino-4-imidazolecarboxamide. 1-(5'-Phosphoribosyl)-5-amino-4-(N-succinocarboxamide)-imidazole <=> Fumarate + 1-(5'-Phosphoribosyl)-5-amino-4-imidazolecarboxamide (R04559, EC 4.3.2.2). Catalysed by adenylosuccinate lyase: purB (BE0216_03485).
- 1-(5'-Phosphoribosyl)-5-amino-4-imidazolecarboxamide <=> 1-(5'-Phosphoribosyl)-5-formamido-4-imidazolecarboxamide. 10-Formyltetrahydrofolate + 1-(5'-Phosphoribosyl)-5-amino-4-imidazolecarboxamide <=> Tetrahydrofolate + 1-(5'-Phosphoribosyl)-5-formamido-4-imidazolecarboxamide (R04560, EC 2.1.2.3). Catalysed by phosphoribosylaminoimidazolecarboxamide formyltransferase / IMP cyclohydrolase: purH.
- 5'-Phosphoribosylglycinamide <=> 5'-Phosphoribosyl-N-formylglycinamide. Formate + ATP + 5'-Phosphoribosylglycinamide <=> ADP + Orthophosphate + 5'-Phosphoribosyl-N-formylglycinamide (R06974, EC 6.3.1.21). Catalysed by phosphoribosylglycinamide formyltransferase 2: purT (BE0216_04125).
- Very-long-chain acyl-CoA <=> Very-long-chain alpha-carboxyacyl-CoA. ATP + Very-long-chain acyl-CoA + HCO3- <=> ADP + Orthophosphate + Very-long-chain alpha-carboxyacyl-CoA (R13256, EC 6.4.1.-). Catalysed by acetyl-CoA/propionyl-CoA/long-chain acyl-CoA carboxylase, biotin carboxylase, biotin carboxyl carrier protein: BE0216_08960.
- UDP-glucose <=> D-Glucose 1-phosphate. UTP + D-Glucose 1-phosphate <=> Diphosphate + UDP-glucose (R00289, EC 2.7.7.9). Catalysed by UTP--glucose-1-phosphate uridylyltransferase: BE0216_01820.
- D-Fructose <=> D-Fructose 6-phosphate. ATP + D-Fructose <=> ADP + D-Fructose 6-phosphate (R00760, EC 2.7.1.4). Catalysed by fructokinase: BE0216_00810, BE0216_11330.
- Sucrose <=> D-Fructose. Sucrose + H2O <=> D-Fructose + D-Glucose (R00801, EC 3.2.1.20, 3.2.1.26). Catalysed by alpha-glucosidase: BE0216_06860, BE0216_07995, BE0216_08040, BE0216_10265; beta-fructofuranosidase: BE0216_11010.
- Enzyme N6-(dihydrolipoyl)lysine + NAD+ <=> Enzyme N6-(lipoyl)lysine + NADH + H+ (R07618, EC 1.8.1.4). Catalysed by dihydrolipoyl dehydrogenase: lpdA.

The pathway described above: Biosynthesis of secondary metabolites - Bifidobacterium eulemuris
KEGG pathway beu01110

Modules complete in this genome:
- Valine/isoleucine biosynthesis, pyruvate => valine / 2-oxobutanoate => isoleucine (M00019)
- Threonine biosynthesis, aspartate => homoserine => threonine (M00018)
- Leucine biosynthesis, 2-oxoisovalerate => 2-oxoisocaproate (M00432)
- dTDP-L-Rha biosynthesis, Glc-1P => dTDP-L-Rha (M00793)
